# Phosphonate and phosphinate metabolism - Enterobacter cloacae ECNIH4
KEGG pathway ecln00440
Organism: Enterobacter cloacae ECNIH4 (Prokaryotes > Bacteria > Enterobacteria > Enterobacter)
Derived from the reference map by orthology, which does not show that the pathway is active here.
Class: Metabolism > Metabolism of other amino acids

[Reactions]
- Methylphosphonate => alpha-D-Ribose 1-methylphosphonate 5-triphosphate. ATP + Methylphosphonate <=> alpha-D-Ribose 1-methylphosphonate 5-triphosphate + Adenine (R10185, EC 2.7.8.37). Catalysed by alpha-D-ribose 1-methylphosphonate 5-triphosphate synthase subunit PhnL: ECNIH4_21085; alpha-D-ribose 1-methylphosphonate 5-triphosphate synthase subunit PhnI: ECNIH4_21070; alpha-D-ribose 1-methylphosphonate 5-triphosphate synthase subunit PhnH: phnH (ECNIH4_21065); alpha-D-ribose 1-methylphosphonate 5-triphosphate synthase subunit PhnG: ECNIH4_21060.
- alpha-D-Ribose 1-methylphosphonate 5-triphosphate => alpha-D-Ribose 1-methylphosphonate 5-phosphate. alpha-D-Ribose 1-methylphosphonate 5-triphosphate + H2O <=> alpha-D-Ribose 1-methylphosphonate 5-phosphate + Diphosphate (R10186, EC 3.6.1.63). Catalysed by alpha-D-ribose 1-methylphosphonate 5-triphosphate diphosphatase: ECNIH4_21090.
- alpha-D-Ribose 1-methylphosphonate 5-phosphate => Methane + alpha-D-Ribose 1,2-cyclic phosphate 5-phosphate. alpha-D-Ribose 1-methylphosphonate 5-phosphate + S-Adenosyl-L-methionine + Reduced acceptor <=> alpha-D-Ribose 1,2-cyclic phosphate 5-phosphate + Methane + L-Methionine + 5'-Deoxyadenosine + Acceptor (R10204, EC 4.7.1.1). Catalysed by alpha-D-ribose 1-methylphosphonate 5-phosphate C-P lyase: ECNIH4_21075.
- alpha-D-Ribose 1,2-cyclic phosphate 5-phosphate => D-Ribose 1,5-bisphosphate. alpha-D-Ribose 1,2-cyclic phosphate 5-phosphate + H2O <=> D-Ribose 1,5-bisphosphate (R10205, EC 3.1.4.55). Catalysed by phosphoribosyl 1,2-cyclic phosphate phosphodiesterase: phnP (ECNIH4_21105).
- 2-Aminoethylphosphonate => 2-Acetamidoethylphosphonate. Acetyl-CoA + 2-Aminoethylphosphonate <=> 2-Acetamidoethylphosphonate + CoA (R11479, EC 2.3.1.280). Catalysed by (aminoalkyl)phosphonate N-acetyltransferase / [protein]-L-lysine N-acetyltransferase: ECNIH4_21100.
